# Biosynthesis of siderophore group nonribosomal peptides - Pseudomonas aeruginosa B136-33
KEGG pathway psg01053
Organism: Pseudomonas aeruginosa B136-33 (Prokaryotes > Bacteria > other Gammaproteobacteria > Pseudomonas)
Projected from a reference pathway through KEGG orthologs, so not all of it need apply to this organism.
Class: Metabolism > Metabolism of terpenoids and polyketides

Reactions:
  Chorismate <=> Isochorismate (R01717, EC 5.4.4.2). Catalysed by salicylate biosynthesis isochorismate synthase: G655_03550.
  2,3-Dihydroxybenzoate => Enterochelin. 6 ATP + 3 2,3-Dihydroxybenzoate + 3 L-Serine <=> Enterochelin + 6 AMP + 6 Diphosphate (R07644, EC 6.3.2.14). Catalysed by enterobactin synthetase component D / holo-[acyl-carrier protein] synthase: G655_19425.
  Isochorismate => Salicylate. Isochorismate <=> Salicylate + Pyruvate (R06602, EC 4.2.99.21). Catalysed by isochorismate pyruvate lyase: G655_03555.

Other genes on the map:
  /: holo-[acyl-carrier protein] synthase [EC:6.3.2.14 2.7.8.7]
  G655_03565: pyochelin biosynthesis protein PchD [K12238; EC 6.2.1.61]
  G655_03575: dihydroaeruginoic acid synthetase [K12239; EC 6.2.1.69]
  G655_03580: pyochelin synthetase [K12240; EC 6.2.1.69]
  G655_03585: pyochelin biosynthesis protein [K12241]
